# Cardiolipin Biosynthesis CL(15:0/15:0/a-17:0/a-25:0) (SMP0204525)

Organism: Homo sapiens
Category: Metabolite Pathway / Metabolic

## Summary
Cardiolipin (CL) is an important component of the inner mitochondrial membrane where it constitutes about 20% of the total lipid composition. It is essential for the optimal function of numerous enzymes that are involved in mitochondrial energy metabolism (Wikipedia). Cardiolipin biosynthesis occurs mainly in the mitochondria, but there also exists an alternative synthesis route for CDP-diacylglycerol that takes place in the endoplasmic reticulum. This second route may supplement this pathway. All membrane-localized enzymes are coloured dark green in the image. First, dihydroxyacetone phosphate (or glycerone phosphate) from glycolysis is used by the cytosolic enzyme glycerol-3-phosphate dehydrogenase [NAD(+)] to synthesize sn-glycerol 3-phosphate. Second, the mitochondrial outer membrane enzyme glycerol-3-phosphate acyltransferase esterifies an acyl-group to the sn-1 position of sn-glycerol 3-phosphate to form 1-acyl-sn-glycerol 3-phosphate (lysophosphatidic acid or LPA). Third, the enzyme 1-acyl-sn-glycerol-3-phosphate acyltransferase converts LPA into phosphatidic acid (PA or 1,2-diacyl-sn-glycerol 3-phosphate) by esterifying an acyl-group to the sn-2 position of the glycerol backbone. PA is then transferred to the inner mitochondrial membrane to continue cardiolipin synthesis. Fourth, magnesium-dependent phosphatidate cytidylyltransferase catalyzes the conversion of PA into CDP-diacylglycerol. Fifth, CDP-diacylglycerol--glycerol-3-phosphate 3-phosphatidyltransferase synthesizes phosphatidylglycerophosphate (PGP). Sixth, phosphatidylglycerophosphatase and protein-tyrosine phosphatase dephosphorylates PGP to form phosphatidylglycerol (PG). Last, cardiolipin synthase catalyzes the synthesis of cardiolipin by transferring a phosphatidyl group from a second CDP-diacylglycerol to PG. It requires a divalent metal cation cofactor.

## Reactions among these elements
1. Dihydroxyacetone phosphate + NADH => Glycerol 3-phosphate + NAD; enzyme: Glycerol-3-phosphate dehydrogenase [NAD(+)], cytoplasmic (GPD1)
2. CDP-DG(15:0/15:0) + Glycerol 3-phosphate => PGP(15:0/15:0) + Cytidine monophosphate; enzyme: CDP-diacylglycerol--glycerol-3-phosphate 3-phosphatidyltransferase, mitochondrial
3. Pentadecanoyl-CoA + Glycerol 3-phosphate => Coenzyme A + LysoPA(15:0/0:0); enzyme: Glycerol-3-phosphate acyltransferase (GPAM), glycerol-3-phosphate acyltransferase
4. LysoPA(15:0/0:0) + Pentadecanoyl-CoA => Coenzyme A + PA(15:0/15:0); enzyme: 1-Acyl-sn-glycerol-3-phosphate acyltransferase epsilon

## Proteins
Glycerol-3-phosphate dehydrogenase [NAD(+)], cytoplasmic (GPD1, P21695); 1-Acyl-sn-glycerol-3-phosphate acyltransferase epsilon (AGPAT5, Q9NUQ2); Phosphatidate cytidylyltransferase 2 (CDS2, O95674); CDP-diacylglycerol--glycerol-3-phosphate 3-phosphatidyltransferase, mitochondrial (PGS1, Q32NB8); Phosphatidylglycerophosphatase and protein-tyrosine phosphatase 1 (PTPMT1, Q8WUK0); Cardiolipin synthase (CRLS1, Q9UJA2); Glycerol-3-phosphate acyltransferase

## Genes in the diagram
GPAM

## Metabolites
CDP-DG(15:0/15:0); CDP-DG(a-17:0/a-25:0); Coenzyme A; Cytidine monophosphate; Cytidine triphosphate; Dihydroxyacetone phosphate; Glycerol 3-phosphate; Hydrogen Ion; LysoPA(15:0/0:0); NAD; NADH; PA(15:0/15:0); Pentadecanoyl-CoA; PG(16:0/16:0); PGP(15:0/15:0); Phosphate; Pyrophosphate; Water

## References
PMID 16678169, PMID 21173190, PMID 22409430, PMID 16460752, PMID 24549054, PMID 7772607, PMID 14702039, PMID 17974005